One subsystem of SRR9206496.asm1 (Gibbons-Lab/2021_microbiome_course_data), a genome-scale metabolic model of an organism or community that the file does not name: 125 reactions and 108 genes.
The model file names no subsystems; reactions are grouped by the subsystem or pathway that their identifiers have in BiGG, VMH, KEGG or MetaCyc, so a group may be only a fragment of its pathway.

1. 4-amino-4-deoxychorismate synthase, EC 2.6.1.85
   Chorismate + L-Glutamine -> 4-amino-4-deoxychorismate + L-Glutamate  (cytosol)
   Genes: k141_130_4 or k141_130_5 or k141_158_116 or (k141_130_4 and k141_130_5) or (k141_130_5 and k141_140_20) or (k141_130_5 and k141_158_116)

2. 4-aminobenzoate synthase, EC 4.1.3.38
   4-amino-4-deoxychorismate -> 4-Aminobenzoate + H+ + Pyruvate  (cytosol)
   Genes: k141_130_5 or k141_140_20 or k141_158_115 or k141_158_116 or k141_31_6

3. Dihydropteroate synthase, EC 2.5.1.15
   4-Aminobenzoate + 6-hydroxymethyl-dihydropterin pyrophosphate -> Dihydropteroate + Diphosphate  (cytosol)
   Genes: k141_96_55

4. Dihydrofolate synthase, EC 6.3.2.12, 6.3.2.17
   ATP + Dihydropteroate + L-Glutamate -> ADP + 7,8-Dihydrofolate + H+ + Phosphate  (cytosol)
   Genes: k141_81_28

5. Dihydrofolate reductase, EC 1.5.1.3
   7,8-Dihydrofolate + H+ + NADPH <-> NADP+ + 5,6,7,8-Tetrahydrofolate  (cytosol)
   Genes: k141_128_218 or k141_159_214 or k141_159_215

6. 1-deoxy-D-xylulose 5-phosphate synthase, EC 2.2.1.7
   Glyceraldehyde 3-phosphate + H+ + Pyruvate -> CO2 + 1-deoxy-D-xylulose 5-phosphate  (cytosol)
   Genes: k141_103_42 or k141_27_107

7. 1-deoxy-D-xylulose reductoisomerase, EC 1.1.1.267
   1-deoxy-D-xylulose 5-phosphate + H+ + NADPH -> 2-C-methyl-D-erythritol 4-phosphate + NADP+  (cytosol)
   Genes: k141_159_43

8. 2-C-methyl-D-erythritol 4-phosphate cytidylyltransferase, EC 2.7.7.60
   2-C-methyl-D-erythritol 4-phosphate + CTP + H+ -> 4-(cytidine 5'-diphospho)-2-C-methyl-D-erythritol + Diphosphate  (cytosol)
   Genes: k141_56_52 or k141_56_89 or k141_91_4

9. 4-(cytidine 5'-diphospho)-2-C-methyl-D-erythritol kinase, EC 2.7.1.148
   4-(cytidine 5'-diphospho)-2-C-methyl-D-erythritol + ATP -> 2-phospho-4-(cytidine 5'-diphospho)-2-C-methyl-D-erythritol + ADP + H+  (cytosol)
   Genes: k141_129_65

10. 2-C-methyl-D-erythritol 2,4-cyclodiphosphate synthase, EC 4.6.1.12
   2-phospho-4-(cytidine 5'-diphospho)-2-C-methyl-D-erythritol -> 2-C-methyl-D-erythritol 2,4-cyclodiphosphate + CMP  (cytosol)
   Genes: k141_56_52

11. 2C-methyl-D-erythritol 2,4 cyclodiphosphate dehydratase
   2-C-methyl-D-erythritol 2,4-cyclodiphosphate + NADH -> 1-hydroxy-2-methyl-2-(E)-butenyl 4-diphosphate + H2O + NAD+  (cytosol)
   Genes: k141_37_2

12. 1-hydroxy-2-methyl-2-(E)-butenyl 4-diphosphate reductase (dmpp), EC 1.17.1.2
   1-hydroxy-2-methyl-2-(E)-butenyl 4-diphosphate + H+ + NADH -> Dimethylallyl diphosphate + H2O + NAD+  (cytosol)
   Genes: k141_159_228 or k141_94_106

13. Dimethylallyltranstransferase, EC 2.5.1.1
   Dimethylallyl diphosphate + Isopentenyl diphosphate -> Geranyl diphosphate + Diphosphate  (cytosol)
   Genes: k141_159_225 or k141_70_6

14. Geranyltranstransferase, EC 2.5.1.10
   Geranyl diphosphate + Isopentenyl diphosphate -> Farnesyl diphosphate + Diphosphate  (cytosol)
   Genes: k141_159_225 or k141_18_20 or k141_70_6

15. Octaprenyl pyrophosphate synthase, EC 2.5.1.90
   Farnesyl diphosphate + 5 Isopentenyl diphosphate -> All-trans-Octaprenyl diphosphate + 5 Diphosphate  (cytosol)
   Genes: k141_70_6

16. 1,4-dihydroxy-2-naphthoate octaprenyltransferase, EC 2.5.1.74
   1,4-Dihydroxy-2-naphthoate + H+ + All-trans-Octaprenyl diphosphate -> 2-Demethylmenaquinol 8 + CO2 + Diphosphate  (cytosol)
   Genes: k141_159_179

17. S-adenosylmethione:2-demthylmenaquinole methyltransferase (menaquinone 8), EC 2.1.1.163
   2-Demethylmenaquinol 8 + S-Adenosyl-L-methionine -> S-Adenosyl-L-homocysteine + H+ + Menaquinol 8  (cytosol)
   Genes: k141_34_122

18. Undecaprenyl diphosphate synthase, EC 2.5.1.31
   Farnesyl diphosphate + 8 Isopentenyl diphosphate + H+ -> 8 Diphosphate + Undecaprenyl diphosphate  (cytosol)
   Genes: k141_18_20 or (k141_18_20 and k141_70_6)

19. 1-hydroxy-2-methyl-2-(E)-butenyl 4-diphosphate reductase (ipdp), EC 1.17.1.2
   1-hydroxy-2-methyl-2-(E)-butenyl 4-diphosphate + H+ + NADH -> H2O + Isopentenyl diphosphate + NAD+  (cytosol)
   Genes: k141_94_106

20. Pyridoxine 5'-phosphate synthase
   1-deoxy-D-xylulose 5-phosphate + NAD+ + O-Phospho-4-hydroxy-L-threonine -> CO2 + 2 H2O + H+ + NADH + Pyridoxine 5'-phosphate + Phosphate  (cytosol)
   Genes: k141_94_78 or (k141_56_84 and k141_94_78)

21. Pyridoxine 5'-phosphate oxidase, EC 1.4.3.5
   O2 + Pyridoxine 5'-phosphate -> Hydrogen peroxide + Pyridoxal 5'-phosphate  (cytosol)
   Genes: k141_1_143

22. D-alanine transaminase
   D-Alanine + Pyridoxal 5'-phosphate -> Pyridoxamine 5'-phosphate + Pyruvate  (cytosol)
   Genes: k141_50_70

23. Hypothetical enyme, EC 3.1.3.74
   H2O + Pyridoxamine 5'-phosphate -> Phosphate + Pyridoxamine  (cytosol)

24. Pyridoxamine kinase, EC 2.7.1.35
   ATP + Pyridoxamine -> ADP + H+ + Pyridoxamine 5'-phosphate  (cytosol)
   Genes: k141_99_57

25. Pyridoxamine 5'-phosphate oxidase, EC 1.4.3.5
   H2O + O2 + Pyridoxamine 5'-phosphate -> Hydrogen peroxide + Ammonium + Pyridoxal 5'-phosphate  (cytosol)
   Genes: k141_1_143

26. Alanine transaminase
   L-Alanine + Pyridoxal 5'-phosphate -> Pyridoxamine 5'-phosphate + Pyruvate  (cytosol)
   Genes: k141_50_70

27. Pyridoxal 5-phosphate phosphatase, EC 3.1.3.74
   H2O + Pyridoxal 5'-phosphate -> Phosphate + Pyridoxal  (cytosol)
   Genes: k141_140_19

28. Pyridoxine 5-phosphate phosphatase, EC 3.1.3.74
   H2O + Pyridoxine 5'-phosphate -> Phosphate + Pyridoxine  (cytosol)
   Genes: k141_140_19

29. Pyridoxine kinase, EC 2.7.1.35
   ATP + Pyridoxine -> ADP + H+ + Pyridoxine 5'-phosphate  (cytosol)
   Genes: k141_99_57

30. Thiazole phosphate synthesis
   ATP + L-Cysteine + 1-deoxy-D-xylulose 5-phosphate + L-Tyrosine -> 4-Hydroxy-benzyl alcohol + 4-Methyl-5-(2-phosphoethyl)-thiazole + L-Alanine + AMP + CO2 + H2O + H+ + Diphosphate  (cytosol)
   Genes: k141_144_5 or k141_41_26 or k141_50_159 or k141_50_162 or (k141_144_5 and k141_50_159) or (k141_144_5 and k141_50_162) or (k141_50_159 and k141_50_161 and k141_50_162) or (k141_50_157 and k141_50_159 and k141_50_161 and k141_50_162)

31. Thiamine-phosphate diphosphorylase, EC 2.5.1.3
   2-Methyl-4-amino-5-hydroxymethylpyrimidine diphosphate + 4-Methyl-5-(2-phosphoethyl)-thiazole + H+ -> Diphosphate + Thiamin monophosphate  (cytosol)
   Genes: k141_158_94 or k141_50_158

32. Thiamine-phosphate kinase, EC 2.7.4.16
   ATP + Thiamin monophosphate -> ADP + Thiamine diphosphate  (cytosol)
   Genes: k141_118_9

33. 2-oxoglutarate decarboxylase, EC 4.1.1.71
   2-Oxoglutarate + H+ + Thiamine diphosphate -> CO2 + Succinate semialdehyde-thiamin diphosphate anion  (cytosol)
   Genes: k141_140_21

34. 2-succinyl-6-hydroxy-2,4-cyclohexadiene 1-carboxylate synthase
   Isochorismate + Succinate semialdehyde-thiamin diphosphate anion -> 2-Succinyl-6-hydroxy-2,4-cyclohexadiene-1-carboxylate + Pyruvate + Thiamine diphosphate  (cytosol)
   Genes: k141_140_21

35. O-succinylbenzoate-CoA synthase, EC 4.2.1.113
   2-Succinyl-6-hydroxy-2,4-cyclohexadiene-1-carboxylate -> H2O + O-Succinylbenzoate  (cytosol)

36. O-succinylbenzoate-CoA ligase, EC 6.2.1.26
   ATP + CoA + O-Succinylbenzoate -> AMP + Diphosphate + O-Succinylbenzoyl-CoA  (cytosol)
   Genes: k141_121_23

37. 1,4-dihydroxy-2-napthoyl-CoA synthase
   H+ + O-Succinylbenzoyl-CoA -> 1,4-dihydroxy-2-napthoyl-CoA + H2O  (cytosol)
   Genes: k141_140_22

38. 1,4-dihydroxy-2-napthoyl-CoA thioesterase
   1,4-dihydroxy-2-napthoyl-CoA + H2O -> CoA + 1,4-Dihydroxy-2-naphthoate + H+  (cytosol)
   Genes: k141_140_19

39. Naphthoate synthase, EC 4.1.3.36
   O-Succinylbenzoyl-CoA -> CoA + 1,4-Dihydroxy-2-naphthoate  (cytosol)
   Genes: k141_140_22

40. Thiamin pyrophosphatase, EC 3.6.1.-, 3.6.1.15
   H2O + Thiamine diphosphate -> H+ + Phosphate + Thiamin monophosphate  (cytosol)
   Genes: k141_101_40

41. 8-amino-7-oxononanoate synthase, EC 2.3.1.47
   L-Alanine + H+ + Pimeloyl-CoA <-> 8-Amino-7-oxononanoate + CO2 + CoA  (cytosol)
   Genes: k141_27_140 or k141_27_67 or k141_48_200

42. Adenosylmethionine-8-amino-7-oxononanoate transaminase, EC 2.6.1.62
   8-Amino-7-oxononanoate + S-Adenosyl-L-methionine <-> S-Adenosyl-4-methylthio-2-oxobutanoate + 7,8-Diaminononanoate  (cytosol)
   Genes: k141_27_68

43. Dethiobiotin synthase, EC 6.3.3.3
   ATP + CO2 + 7,8-Diaminononanoate -> ADP + Dethiobiotin + 3 H+ + Phosphate  (cytosol)
   Genes: k141_27_64

44. Biotin synthase (ala-L producing)
   L-Cysteine + Dethiobiotin <-> L-Alanine + Biotin + 2 H+  (cytosol)
   Genes: k141_27_68

45. Biotin synthase, EC 2.8.1.6
   Dethiobiotin + 2 Sulfur <-> Biotin + Hydrogen sulfide  (cytosol)
   Genes: k141_27_68 or k141_41_27

46. Biotin synthase, EC 2.8.1.6
   S-Adenosyl-L-methionine + Dethiobiotin + Sulfur -> Biotin + 5'-Deoxyadenosine + H+ + L-Methionine  (cytosol)
   Genes: k141_27_68

47. 5'-deoxyadenosine nuclosidase
   5'-Deoxyadenosine + H2O -> 5'-deoxyribose + Adenine  (cytosol)

48. DTBTST
   2 S-Adenosyl-L-methionine + Dethiobiotin + Sulfur -> Biotin + 2 5'-Deoxyadenosine + 2 L-Methionine  (cytosol)
   Genes: k141_27_68

49. Glutamyl-tRNA synthetase, EC 6.1.1.17, 6.1.1.24
   ATP + L-Glutamate + TRNA (Glu) -> AMP + L-Glutamyl-tRNA(Glu) + Diphosphate  (cytosol)
   Genes: k141_77_15 or k141_81_18

50. Glutamyl-tRNA reductase, EC 1.2.1.70
   L-Glutamyl-tRNA(Glu) + H+ + NADPH -> L-Glutamate 1-semialdehyde + NADP+ + TRNA (Glu)  (cytosol)

51. Glutamate-1-semialdehyde aminotransferase, EC 5.4.3.8
   L-Glutamate 1-semialdehyde <-> 5-Amino-4-oxopentanoate  (cytosol)

52. Porphobilinogen synthase, EC 4.2.1.24
   2 5-Amino-4-oxopentanoate -> 2 H2O + H+ + Porphobilinogen  (cytosol)

53. O-Phospho-4-hydroxy-L-threonine:2-oxoglutarate aminotransferase, EC 2.6.1.52
   L-Glutamate + 2-Oxo-3-hydroxy-4-phosphobutanoate <-> 2-Oxoglutarate + O-Phospho-4-hydroxy-L-threonine  (cytosol)
   Genes: k141_29_123

54. 2-succinyl-5-enolpyruvyl-6-hydroxy-3-cyclohexene-1-carboxylate synthase, EC 2.2.1.9
   2-Oxoglutarate + H+ + Isochorismate -> 2-succinyl-5-enolpyruvyl-6-hydroxy-3-cyclohexene-1-carboxylate + CO2  (cytosol)
   Genes: k141_140_21

55. 2-succinyl-6-hydroxy-2,4-cyclohexadiene 1-carboxylate synthase, EC 4.2.99.20
   2-succinyl-5-enolpyruvyl-6-hydroxy-3-cyclohexene-1-carboxylate -> 2-Succinyl-6-hydroxy-2,4-cyclohexadiene-1-carboxylate + Pyruvate  (cytosol)
   Genes: k141_140_21

56. 4-Hydroxy-L-threonine synthase, EC 4.2.3.1
   H2O + O-Phospho-4-hydroxy-L-threonine -> 4-Hydroxy-L-threonine + Phosphate  (cytosol)
   Genes: k141_47_10

57. 4-Hydroxy-L-threonine kinase, EC 2.7.1
   4-Hydroxy-L-threonine + ATP -> ADP + H+ + O-Phospho-4-hydroxy-L-threonine  (cytosol)

58. 4-amino-2-methyl-5-phosphomethylpyrimidine synthetase
   5-amino-1-(5-phospho-D-ribosyl)imidazole + H2O + NAD+ -> 4-Amino-2-methyl-5-phosphomethylpyrimidine + 2 Formate + 3 H+ + NADH  (cytosol)
   Genes: k141_50_160

59. Phosphomethylpyrimidine kinase, EC 2.7.4.7
   4-Amino-2-methyl-5-phosphomethylpyrimidine + ATP -> 2-Methyl-4-amino-5-hydroxymethylpyrimidine diphosphate + ADP  (cytosol)
   Genes: k141_158_94 or k141_99_57

60. Aspartate 1-decarboxylase, EC 4.1.1.11, 4.1.1.15
   L-Aspartate + H+ -> Beta-Alanine + CO2  (cytosol)
   Genes: k141_37_55 or k141_94_141

61. Pantothenate synthase, EC 6.3.2.1
   Beta-Alanine + ATP + (R)-Pantoate -> AMP + H+ + (R)-Pantothenate + Diphosphate  (cytosol)
   Genes: k141_94_142

62. Pantothenate kinase, EC 2.7.1.33
   ATP + (R)-Pantothenate -> D-4'-Phosphopantothenate + ADP + H+  (cytosol)

63. Phosphopantothenate-cysteine ligase, EC 6.3.2.5
   D-4'-Phosphopantothenate + CTP + L-Cysteine -> N-((R)-4-Phosphopantothenoyl)-L-cysteine + CMP + H+ + Diphosphate  (cytosol)
   Genes: k141_27_149

64. Phosphopantothenoylcysteine decarboxylase, EC 4.1.1.36
   N-((R)-4-Phosphopantothenoyl)-L-cysteine + H+ -> CO2 + Pantetheine 4'-phosphate  (cytosol)
   Genes: k141_27_149

65. Pantetheine-phosphate adenylyltransferase, EC 2.7.7.3
   ATP + H+ + Pantetheine 4'-phosphate -> Dephospho-CoA + Diphosphate  (cytosol)
   Genes: k141_48_86 or k141_57_73

66. Dephospho-CoA kinase, EC 2.7.1.24
   ATP + Dephospho-CoA -> ADP + CoA + H+  (cytosol)
   Genes: k141_149_16

67. L-aspartate oxidase
   L-Aspartate + Ubiquinone-8 -> H+ + Iminoaspartate + Ubiquinol-8  (cytosol)
   Genes: k141_101_70

68. Quinolinate synthase, EC 2.5.1.72
   Dihydroxyacetone phosphate + Iminoaspartate -> 2 H2O + Phosphate + Quinolinate  (cytosol)
   Genes: k141_101_57

69. Nicotinate-nucleotide diphosphorylase (carboxylating), EC 2.4.2.19
   2 H+ + 5-Phospho-alpha-D-ribose 1-diphosphate + Quinolinate -> CO2 + Nicotinate D-ribonucleotide + Diphosphate  (cytosol)
   Genes: k141_1_159

70. L-aspartate oxidase
   L-Aspartate + Menaquinone 8 -> H+ + Iminoaspartate + Menaquinol 8  (cytosol)
   Genes: k141_101_70

71. L-aspartate oxidase, EC 1.5.99
   L-Aspartate + Fumarate -> H+ + Iminoaspartate + Succinate  (cytosol)
   Genes: k141_101_70

72. L-aspartate oxidase, EC 1.4.3.16
   L-Aspartate + O2 -> Hydrogen peroxide + H+ + Iminoaspartate  (cytosol)
   Genes: k141_101_70

73. 6-carboxyhexanoate-CoA ligase, EC 6.2.1.14
   ATP + CoA + Pimelate -> AMP + Pimeloyl-CoA + Diphosphate  (cytosol)

74. 3,4-Dihydroxy-2-butanone-4-phosphate synthase, EC 4.1.99.12
   D-Ribulose 5-phosphate -> 3,4-dihydroxy-2-butanone 4-phosphate + Formate  (cytosol)
   Genes: k141_73_10

75. Riboflavin synthase, EC 2.5.1.78, 2.5.1.9
   4-(1-D-Ribitylamino)-5-aminouracil + 3,4-dihydroxy-2-butanone 4-phosphate -> 6,7-Dimethyl-8-(1-D-ribityl)lumazine + 2 H2O + Phosphate  (cytosol)
   Genes: k141_34_84 or k141_81_10 or (k141_34_84 and k141_81_10)

76. Riboflavin synthase, EC 2.5.1.9
   2 6,7-Dimethyl-8-(1-D-ribityl)lumazine -> 4-(1-D-Ribitylamino)-5-aminouracil + Riboflavin C17H20N4O6  (cytosol)
   Genes: k141_34_84 or k141_81_10 or (k141_34_84 and k141_81_10)

77. Riboflavin kinase, EC 2.7.1.26
   ATP + Riboflavin C17H20N4O6 -> ADP + FMN C17H19N4O9P + H+  (cytosol)
   Genes: k141_37_28

78. FMN adenylyltransferase, EC 2.7.7.2
   ATP + FMN C17H19N4O9P + H+ -> FAD + Diphosphate  (cytosol)
   Genes: k141_37_28

79. FMN reductase, EC 1.5.1.-, 1.5.1.38, 1.5.1.39
   FMN C17H19N4O9P + H+ + NADPH -> Reduced FMN + NADP+  (cytosol)
   Genes: k141_130_20 or k141_27_98

80. 2,3-dihydroxybenzoylserine hydrolase
   2,3-dihydroxybenzoylserine + H2O -> 2,3-Dihydroxybenzoate + L-Serine  (cytosol)

81. 2,3-dihydro-2,3-dihydroxybenzoate dehydrogenase, EC 1.3.1.28
   2,3-Dihydro-2,3-dihydroxybenzoate + NAD+ <-> 2,3-Dihydroxybenzoate + H+ + NADH  (cytosol)
   Genes: k141_128_218

82. 1-Deoxy-D-xylulose kinase, EC 2.7.1
   ATP + 1-deoxy-D-xylulose -> ADP + 1-deoxy-D-xylulose 5-phosphate + H+  (cytosol)
   Genes: k141_158_92 or k141_94_26

83. Erythrose 4-phosphate dehydrogenase, EC 1.2.1.72
   D-Erythrose 4-phosphate + H2O + NAD+ <-> 4-Phospho-D-erythronate + 2 H+ + NADH  (cytosol)
   Genes: k141_34_74

84. Erythronate 4-phosphate (4per) dehydrogenase, EC 1.1.1.290
   4-Phospho-D-erythronate + NAD+ <-> H+ + NADH + 2-Oxo-3-hydroxy-4-phosphobutanoate  (cytosol)
   Genes: k141_144_54 or k141_1_145

85. GDP diphosphokinase, EC 2.7.6.5
   ATP + GDP -> AMP + H+ + Guanosine 3',5'-bis(diphosphate)  (cytosol)
   Genes: k141_103_116 or k141_50_107

86. Guanosine-3',5'-bis(diphosphate) 3'-diphosphatase, EC 3.1.7.2
   H2O + Guanosine 3',5'-bis(diphosphate) -> GDP + Diphosphate  (cytosol)
   Genes: k141_103_116 or k141_94_101

87. Glutathione oxidoreductase, EC 1.8.1.7
   Oxidized glutathione + H+ + NADPH <-> 2 Reduced glutathione + NADP+  (cytosol)
   Genes: k141_120_7 or k141_1_178

88. Glutathione hydralase (periplasmic), EC 3.4.19.13
   Reduced glutathione + H2O -> Cys Gly + L-Glutamate  (periplasm)

89. GTP cyclohydrolase I, EC 3.5.4.16
   GTP + H2O -> 2-Amino-4-hydroxy-6-(erythro-1,2,3-trihydroxypropyl)dihydropteridine triphosphate + Formate + H+  (cytosol)
   Genes: k141_56_97

90. Dihydroneopterin triphosphate pyrophosphatase, EC 3.6.1.67
   2-Amino-4-hydroxy-6-(erythro-1,2,3-trihydroxypropyl)dihydropteridine triphosphate + H2O -> Dihydroneopterin monophosphate + H+ + Diphosphate  (cytosol)
   Genes: k141_121_56 or k141_128_112 or k141_29_139 or k141_41_14

91. Dihydroneopterin monophosphate dephosphorylase, EC 3.6.1.-
   Dihydroneopterin monophosphate + H2O -> Dihydroneopterin + Phosphate  (cytosol)
   Genes: k141_128_112 or k141_158_82 or k141_29_139 or k141_41_14

92. Dihydroneopterin aldolase reversible, EC 4.1.2.25
   Dihydroneopterin <-> 6-hydroxymethyl dihydropterin + Glycolaldehyde  (cytosol)
   Genes: k141_137_3

93. 6-hydroxymethyl-dihydropterin pyrophosphokinase, EC 2.7.6.3
   6-hydroxymethyl dihydropterin + ATP -> 6-hydroxymethyl-dihydropterin pyrophosphate + AMP + H+  (cytosol)
   Genes: k141_70_53 or k141_96_55

94. GTP cyclohydrolase II (25drapp), EC 3.5.4.25
   GTP + 3 H2O -> 2,5-Diamino-6-(ribosylamino)-4-(3H)-pyrimidinone 5'-phosphate + Formate + 2 H+ + Diphosphate  (cytosol)
   Genes: k141_73_10

95. Diaminohydroxyphosphoribosylaminopryrimidine deaminase (25drapp), EC 3.5.4.26
   2,5-Diamino-6-(ribosylamino)-4-(3H)-pyrimidinone 5'-phosphate + H2O + H+ -> 5-Amino-6-(5'-phosphoribosylamino)uracil + Ammonium  (cytosol)
   Genes: k141_18_22

96. 5-amino-6-(5-phosphoribosylamino)uracil reductase, EC 1.1.1.193
   5-Amino-6-(5'-phosphoribosylamino)uracil + H+ + NADPH -> 5-Amino-6-(5'-phosphoribitylamino)uracil + NADP+  (cytosol)
   Genes: k141_18_22

97. Pyrimidine phosphatase, EC 3.1.3.-, 3.1.3.104
   5-Amino-6-(5'-phosphoribitylamino)uracil + H2O -> 4-(1-D-Ribitylamino)-5-aminouracil + Phosphate  (cytosol)
   Genes: k141_103_7 or (k141_34_84 and k141_81_10)

98. GTP diphosphokinase, EC 2.7.6.5
   ATP + GTP -> AMP + Guanosine 3'-diphosphate 5'-triphosphate + H+  (cytosol)
   Genes: k141_103_116 or k141_50_107

99. Guanosine 3'-diphosphate 5'-triphosphate 3'-diphosphatase, EC 3.1.7.2
   Guanosine 3'-diphosphate 5'-triphosphate + H2O -> GTP + Diphosphate  (cytosol)
   Genes: k141_103_116 or k141_94_101

100. Hydroxyethylthiazole kinase, EC 2.7.1.50
   4-Methyl-5-(2-hydroxyethyl)-thiazole + ATP -> 4-Methyl-5-(2-phosphoethyl)-thiazole + ADP + H+  (cytosol)
   Genes: k141_41_26 or k141_50_158

101. Hydroxymethylpyrimidine kinase (ATP), EC 2.7.1.49
   4-Amino-5-hydroxymethyl-2-methylpyrimidine + ATP -> 4-Amino-2-methyl-5-phosphomethylpyrimidine + ADP + H+  (cytosol)
   Genes: k141_158_94

102. Isochorismate synthase, EC 5.4.4.2
   Chorismate <-> Isochorismate  (cytosol)
   Genes: k141_140_20 or k141_140_21 or k141_158_116

103. Isochorismatase, EC 3.3.2.1
   H2O + Isochorismate -> 2,3-Dihydro-2,3-dihydroxybenzoate + Pyruvate  (cytosol)

104. Lipoate-ATP adenylate transferase, EC 2.7.7.63, 6.3.1.20
   ATP + Lipoate + H+ -> Lipoyl-AMP + Diphosphate  (cytosol)
   Genes: k141_35_28

105. Lipoyl-adenylate protein ligase
   Lipoyl-AMP -> AMP + Lipoate (protein bound)  (cytosol)
   Genes: k141_35_28

106. L threonine kinase, EC 2.7.1.177
   ATP + L-Threonine -> ADP + H+ + L-Threonine O-3-phosphate  (cytosol)
   Genes: k141_121_9

107. 3-methyl-2-oxobutanoate hydroxymethyltransferase, EC 2.1.2.11
   3-Methyl-2-oxobutanoate + H2O + 5,10-Methylenetetrahydrofolate -> 2-Dehydropantoate + 5,6,7,8-Tetrahydrofolate  (cytosol)
   Genes: k141_50_109

108. 2-dehydropantoate 2-reductase, EC 1.1.1.169
   2-Dehydropantoate + H+ + NADPH -> NADP+ + (R)-Pantoate  (cytosol)
   Genes: k141_159_240

109. NAD diphosphatase, EC 3.6.1.22, 3.6.1.9
   H2O + NAD+ -> AMP + 2 H+ + NMN  (cytosol)
   Genes: k141_1_176 or k141_48_224 or k141_57_61

110. Nicotinamide-nucleotide adenylyltransferase, EC 2.7.7.1, 2.7.7.18
   ATP + H+ + NMN -> NAD+ + Diphosphate  (cytosol)
   Genes: k141_159_128

111. Nicotinamide-nucleotide amidase, EC 3.5.1.42
   H2O + NMN -> Ammonium + Nicotinate D-ribonucleotide  (cytosol)
   Genes: k141_48_249

112. NAD kinase, EC 2.7.1.23
   ATP + NAD+ -> ADP + H+ + NADP+  (cytosol)
   Genes: k141_56_83

113. NAD synthase (nh3), EC 6.3.1.5, 6.3.5.1
   ATP + Deamino-NAD+ + Ammonium -> AMP + H+ + NAD+ + Diphosphate  (cytosol)
   Genes: k141_126_59

114. Nicotinic acid mononucleotide pyrophosphorylase, EC 6.3.4.21
   ATP + H2O + Nicotinate + 5-Phospho-alpha-D-ribose 1-diphosphate -> ADP + Nicotinate D-ribonucleotide + Phosphate + Diphosphate  (cytosol)
   Genes: k141_69_21

115. Ribosylnicotinamide kinase, EC 2.7.1.22
   ATP + N Ribosylnicotinamide -> ADP + H+ + NMN  (cytosol)

116. Tyrosine lyase, EC 4.1.99.19
   S-Adenosyl-L-methionine + NADPH + L-Tyrosine -> P-Cresol + 5'-Deoxyadenosine + Dehydroglycine + H+ + L-Methionine + NADP+  (cytosol)
   Genes: k141_50_159

117. Uroporphyrinogen-III synthase, EC 4.2.1.75
   Hydroxymethylbilane -> H2O + Uroporphyrinogen III  (cytosol)

118. Uroporphyrinogen methyltransferase, EC 2.1.1.107
   2 S-Adenosyl-L-methionine + Uroporphyrinogen III -> 2 S-Adenosyl-L-homocysteine + Dihydrosirohydrochlorin + H+  (cytosol)
   Genes: k141_47_88

119. Sirohydrochlorin dehydrogenase (NAD), EC 1.3.1.76
   Dihydrosirohydrochlorin + NAD+ -> H+ + NADH + Sirohydrochlorin  (cytosol)
   Genes: k141_47_88

120. Sirohydrochlorin ferrochelatase, EC 4.99.1.4
   Fe2+ + Sirohydrochlorin -> 3 H+ + Siroheme  (cytosol)
   Genes: k141_47_88

121. Uroporphyrinogen decarboxylase (uroporphyrinogen III), EC 4.1.1.37
   4 H+ + Uroporphyrinogen III -> 4 CO2 + Coproporphyrinogen III  (cytosol)

122. Coproporphyrinogen oxidase (O2 required), EC 1.3.3.3
   Coproporphyrinogen III + 2 H+ + O2 -> 2 CO2 + 2 H2O + Protoporphyrinogen IX  (cytosol)
   Genes: k141_47_188

123. Protoporphyrinogen oxidase (aerobic), EC 1.3.3.4
   1.5 O2 + Protoporphyrinogen IX -> 3 H2O + Protoporphyrin  (cytosol)
   Genes: k141_18_23

124. Ferrochelatase, EC 4.99.1.1
   Fe2+ + Protoporphyrin -> 2 H+ + Protoheme  (cytosol)
   Genes: k141_29_55

125. Oxygen Independent coproporphyrinogen-III oxidase, EC 1.3.98.3, 1.3.99.22
   2 S-Adenosyl-L-methionine + Coproporphyrinogen III -> 2 CO2 + 2 5'-Deoxyadenosine + 2 L-Methionine + Protoporphyrinogen IX  (cytosol)
   Genes: k141_47_188

Genes: k141_47_10, k141_130_5, k141_140_20, k141_158_115, k141_158_116, k141_31_6, k141_130_4, k141_50_70, k141_27_68, k141_34_122, k141_50_160, k141_27_140, k141_27_67, k141_48_200, k141_18_22, k141_37_55, k141_94_141, k141_101_70, k141_41_27, k141_129_65, k141_47_188, k141_73_10, k141_27_64, k141_128_218, k141_159_214, k141_159_215, k141_81_28, k141_159_179, k141_140_22, k141_140_19, k141_137_3, k141_96_55, k141_159_225, k141_70_6, k141_159_228, k141_94_106, k141_128_112, k141_158_82, k141_29_139, k141_41_14, k141_121_56, k141_149_16, k141_159_240, k141_159_43, k141_103_42, k141_27_107, k141_158_92, k141_94_26, k141_34_74, k141_29_55, k141_37_28, k141_130_20, k141_27_98, k141_103_116, k141_50_107, k141_94_101, k141_77_15, k141_81_18, k141_18_20, k141_120_7, k141_1_178, k141_56_97, k141_41_26, k141_50_158, k141_158_94, k141_70_53, k141_140_21, k141_35_28, k141_121_9, k141_37_2, k141_56_52, k141_56_89, k141_91_4, k141_50_109, k141_1_176, k141_48_224, k141_57_61, k141_56_83, k141_126_59, k141_69_21, k141_159_128, k141_48_249, k141_1_159, k141_29_123, k141_94_142, k141_1_143, k141_94_78, k141_56_84, k141_144_54, k141_1_145, k141_103_7, k141_34_84, k141_81_10, k141_99_57, k141_27_149, k141_18_23, k141_48_86, k141_57_73, k141_101_57, k141_47_88, k141_121_23, k141_101_40, k141_144_5, k141_50_159, k141_50_162, k141_50_161, k141_50_157, k141_118_9

Subsystem: Cofactor and Prosthetic Group Biosynthesis